Organism: Saccharomyces cerevisiae S288C
Source: YMDB

## Proteins
Probable 1-acyl-sn-glycerol-3-phosphate acyltransferase (SLC1, YDL052C, P33333); Glycerol-3-phosphate O-acyltransferase 1 (GPT1, YBL011W, P32784); Glycerol-3-phosphate O-acyltransferase 2 (GPT2, YKR067W, P36148); Lysophospholipid acyltransferase (ALE1, YOR175C, Q08548); CDP-diacylglycerol--glycerol-3-phosphate 3-phosphatidyltransferase (PGS1, YCL004W, P25578); Phosphatidate cytidylyltransferase (CDS1, YBR029C, P38221); Cardiolipin synthase (CRD1, YDL142C, Q07560); Lipase 5 (TGL5, YOR081C, Q12043); Lipase 4 (TGL4, YKR089C, P36165); Phosphatidylglycerophosphatase GEP4, mitochondrial (GEP4, YHR100C, P38812); Taz1p (N1NWI7); Cld1p (N1P9W4); Mitochondrial distribution and morphology protein 35 (MDM35, YKL053C-A, O60200); Mitochondrial distribution and morphology protein 10 (MDM10, YAL010C, P18409); Maintenance of mitochondrial morphology protein 1 (MMM1, YLL006W, P41800); Mitochondrial distribution and morphology protein 34 (MDM34, YGL219C, P53083); Phosphatidate cytidylyltransferase, mitochondrial (TAM41, YGR046W, P53230); Protein UPS1, mitochondrial (UPS1, YLR193C, Q05776); Lysophosphatidic acid:oleoyl-CoA acyltransferase 1 (LOA1, YPR139C, Q06508); Mitochondrial distribution and morphology protein 12 (MDM12, YOL009C, Q92328)

## Metabolites
Coenzyme A; Glycerol 3-phosphate; Pyrophosphate; LPA(16:0/0:0); Cytidine triphosphate; Palmityl-CoA; Dihydroxyacetone phosphate; Cytidine monophosphate; NADPH; NADP; hexadec-2-enoyl-CoA; palmitoyl-CoA; hydron; water; phosphate; PA(16:0/16:1(9Z)); CL(12:0/15:1(9Z)/16:0/27:1(11Z)); 1-MLCL(0:0/12:0/15:1(9Z)/16:0); 2-MLCL(12:0/15:1(9Z)/16:0/0:0); CDP-DG(12:0/15:1(9Z)); CDP-DG(16:0/27:1(11Z)); PA(12:0/15:1(9Z)); PGP(16:0/16:0); PG(16:0/16:0); Glycerone phosphate

## Reactions of these enzymes among the pathway's metabolites
1. PA(12:0/15:1(9Z)) + Hydrogen Ion + Cytidine triphosphate => Pyrophosphate + CDP-DG(12:0/15:1(9Z)); enzyme: Phosphatidate cytidylyltransferase (CDS1), Phosphatidate cytidylyltransferase, mitochondrial (TAM41)
2. CDP-DG(12:0/15:1(9Z)) + Glycerol 3-phosphate => PGP(16:0/16:0) + Hydrogen Ion + Cytidine monophosphate; enzyme: CDP-diacylglycerol--glycerol-3-phosphate 3-phosphatidyltransferase (PGS1)
3. PGP(16:0/16:0) + water => phosphate + PG(16:0/16:0); enzyme: Phosphatidylglycerophosphatase GEP4, mitochondrial (GEP4)
4. PG(16:0/16:0) + CDP-DG(16:0/27:1(11Z)) => Cytidine monophosphate + Hydrogen Ion + CL(12:0/15:1(9Z)/16:0/27:1(11Z)); enzyme: Cardiolipin synthase (CRD1)
5. CL(12:0/15:1(9Z)/16:0/27:1(11Z)) => 1-MLCL(0:0/12:0/15:1(9Z)/16:0); enzyme: Cld1p (N1P9W4)
6. 2-MLCL(12:0/15:1(9Z)/16:0/0:0) => CL(12:0/15:1(9Z)/16:0/27:1(11Z)); enzyme: Taz1p (N1NWI7)

Pathway: Cardiolipin Biosynthesis CL(12:0/15:1(9Z)/16:0/27:1(11Z)) (PW007086)